Path2Models BMID000000142140: Riboflavin metabolism
Organism: Dactylococcopsis salina PCC 8305
9 reactions and 5 genes.
The model assigns no subsystems; reactions are grouped by the KEGG pathway of their KEGG reaction, so a group may be only a fragment of its pathway. Arrows are two-way because the pipeline did not curate directions.

- H(+) + ATP + flavin mononucleotide <=> diphosphate(3-) + FAD in the intracellular. ATP:FMN adenylyltransferase (EC 2.7.7.2), encoded by Dacsa_2457.
- 3 H2O + GTP <=> 2 H(+) + diphosphate(3-) + formate + 2,5-diamino-4-hydroxy-6-(5-phosphonatoribosylamino)pyrimidine(3-) in the intracellular. GTP 7,8-8,9-dihydrolase (diphosphate-forming) (EC 3.5.4.25), encoded by Dacsa_0143.
- H(+) + H2O + 2,5-diamino-4-hydroxy-6-(5-phosphonatoribosylamino)pyrimidine(3-) <=> NH4(+) + 5-amino-6-(5-phospho-D-ribosylamino)uracil in the intracellular. 2,5-Diamino-6-hydroxy-4-(5-phosphoribosylamino)-pyrimidine 2-aminohydrolase (EC 3.5.4.26), encoded by Dacsa_3643.
- H(+) + 5-amino-6-(5-phospho-D-ribosylamino)uracil + NADPH <=> 5-amino-6-(5-phospho-D-ribitylamino)uracil + NADP(+) in the intracellular. 5-amino-6-(5-phosphoribitylamino)uracil:NADP+ 1'-oxidoreductase (EC 1.1.1.193), encoded by Dacsa_3643.
- H(+) + 1-deoxy-L-glycero-tetrulose 4-phosphate + formate <=> D-ribulose 5-phosphate(2-) in the intracellular. D-ribulose 5-phosphate formate-lyase (L-3,4-dihydroxybutan-2-one 4-phosphate-forming) (EC 4.1.99.12), encoded by Dacsa_0143.
- H(+) + flavin mononucleotide + ADP <=> riboflavin + ATP in the intracellular. ATP:riboflavin 5'-phosphotransferase (EC 2.7.1.26), encoded by Dacsa_2457.
- H(+) + riboflavin + 5-amino-6-(D-ribitylamino)uracil <=> H(+) + 2 6,7-dimethyl-8-(1-D-ribityl)lumazine in the intracellular. 6,7-Dimethyl-8-(1-D-ribityl)lumazine:6,7-dimethyl-8-(1-D-ribityl)lumazine 2,3-butanediyltransferase (EC 2.5.1.9), encoded by Dacsa_0611.
- H(+) + 6,7-dimethyl-8-(1-D-ribityl)lumazine + 2 H2O + phosphate <=> H(+) + 1-deoxy-L-glycero-tetrulose 4-phosphate + 5-amino-6-(D-ribitylamino)uracil in the intracellular. 5-amino-6-(D-ribitylamino)uracil butanedionetransferase (EC 2.5.1.78, 2.5.1.9), encoded by Dacsa_3421.
- H(+) + CDP + flavin mononucleotide <=> riboflavin + CTP(3-) in the intracellular. CTP:riboflavin 5'-phosphotransferase (EC 2.7.1.161), encoded by Dacsa_2457.

Genes: Dacsa_0143, Dacsa_2457, Dacsa_3643, Dacsa_3421, Dacsa_0611